blankName (QuantitativeBiology/ai-hackathon-humangem): Nucleotide metabolism
Organism: Homo sapiens
125 reactions and 151 genes.

reaction | equation | compartment | EC | gene rule | PMID
MAR03965 | dUDP + H2O => dUMP + H+ + Pi | cytosol | 3.6.1.23 | DUT | -
ATP:dUMP phosphotransferase | ADP + dUDP <=> ATP + dUMP | cytosol | 2.7.4.9 | DTYMK | -
ATP diphosphohydrolase (diphosphate-forming) | ATP + H2O => AMP + H+ + PPi | mitochondria | 3.6.1.19 | ITPA | -
ADP phosphohydrolase | ADP + H2O => AMP + H+ + Pi | extracellular | 3.6.1.5 | ENTPD1 or ENTPD3 or ENTPD8 | 11278936
ATP:CMP phosphotransferase | ADP + CDP <=> ATP + CMP | mitochondria | 2.7.4.14 | CMPK2 | 10462544, 11912132, 132087, 7581800, 8867780
ATP:thymidine 5'-phosphotransferase | ATP + thymidine => ADP + dTMP + H+ | cytosol | 2.7.1.21 | TK1 | 1063125, 14519855, 3457791
UTP phosphohydrolase | H2O + UTP => H+ + Pi + UDP | extracellular | 3.6.1.39, 3.6.1.5 | ENTPD1 or ENTPD3 or ENTPD8 | 15652174, 16752921, 17095758
ATP:adenosine 5'-phosphotransferase | adenosine + ATP => ADP + AMP + H+ | mitochondria | - | ADK or DCK | -
GTP phosphohydrolase | GTP + H2O => GDP + H+ + Pi | extracellular | 3.6.5.1, 3.6.5.2, 3.6.5.3, 3.6.5.4, 3.6.5.5, 3.6.5.6 | ENTPD2 or DNM2 or DNM1L or EEF1A2 or DNM1 or ENTPD1 or EFL1 or EEF1A1 or GFM2 or EEF2 or ENTPD3 or GFM1 or CANT1 or TUFM or ENTPD5 or ENTPD8 or ENTPD4 or ENTPD6 or DNM3 | 15652174, 16752921, 17095758
ATP:cytidine 5'-phosphotransferase | ATP + cytidine => ADP + CMP + H+ | cytosol | 2.7.1.48 | UCK1 or UCK2 or UCKL1 | 132087, 64250
ATP:sulfate adenylyltransferase | ATP + H+ + sulfate => adenylyl sulfate + PPi | cytosol | 2.7.7.4 | PAPSS1 or PAPSS2 | 10679223
ATP:adenylylsulfate 3'-phosphotransferase | adenylyl sulfate + ATP => ADP + H+ + PAPS | cytosol | 2.7.1.25 | PAPSS1 or PAPSS2 | 10679223, 11931637
IDP phosphohydrolase | H2O + IDP => H+ + IMP + Pi | extracellular | 3.6.1.5, 3.6.1.6 | ENTPD2 or ENTPD1 or ENTPD3 or CANT1 or ENTPD5 or ENTPD8 or ENTPD4 or ENTPD6 | 15652174, 16752921, 17095758
5,6-dihydrouracil:NAD+ oxidoreductase | 5,6-Dihydrouracil + NAD+ <=> H+ + NADH + uracil | cytosol | 1.3.1.1 | - | 1260500
deoxyuridine:orthophosphate 2-deoxy-D-ribosyltransferase | 2-deoxy-D-ribose-1-phosphate + uracil <=> deoxyuridine + Pi | cytosol | 2.4.2.3 | UPP2 or UPP1 | 14038100, 14156740, 6198074, 7838140
ATP:deoxyuridine 5'-phosphotransferase | ATP + deoxyuridine => ADP + dUMP + H+ | cytosol | 2.7.1.21 | TK1 | 1063125, 16630572, 3457791
ATP:thymidine 5'-phosphotransferase | ATP + thymidine => ADP + dTMP + H+ | mitochondria | 2.7.1.21 | TK2 | 1063125, 14519855, 3457791
dCDP nucleotidohydrolase | dCDP + H2O => dCMP + H+ + Pi | cytosol | 3.6.1.12 | DCTPP1 | 6121703
dCMP aminohydrolase | dCMP + H2O => dUMP + NH3 | cytosol | 3.5.4.12 | DCTD | 8448179
MAR08450 | dCDP + dGDP <=> dCMP + dGTP | cytosol | 2.7.4.14 | CMPK1 | -
MAR08452 | 2 dCDP <=> dCMP + dCTP | cytosol | 2.7.4.14 | CMPK1 | -
MAR08454 | dADP + dCDP <=> dATP + dCMP | cytosol | 2.7.4.14 | CMPK1 | -
MAR07802 | 2 dADP <=> dAMP + dATP | cytosol | 2.7.4.3 | AK5 | -
MAR07869 | dADP + UDP <=> dATP + UMP | cytosol | 2.7.4.14 | CMPK1 | -
MAR08469 | CDP + dADP <=> CMP + dATP | cytosol | 2.7.4.14 | CMPK1 | -
MAR07863 | CDP + UDP <=> CTP + UMP | cytosol | 2.7.4.14 | CMPK1 | -
MAR08463 | CDP + dCDP <=> CTP + dCMP | cytosol | 2.7.4.14 | CMPK1 | -
MAR08465 | 2 CDP <=> CMP + CTP | cytosol | 2.7.4.14 | CMPK1 | -
MAR08456 | dCDP + UDP <=> dCMP + UTP | cytosol | 2.7.4.14 | CMPK1 | -
MAR08461 | dCDP + GDP <=> dCMP + GTP | cytosol | 2.7.4.3 | AK5 | -
MAR07865 | 2 UDP <=> UMP + UTP | cytosol | 2.7.4.14 | CMPK1 | -
MAR07867 | GDP + UDP <=> GTP + UMP | cytosol | 2.7.4.14 | CMPK1 | -
MAR07871 | dCDP + UDP <=> dCTP + UMP | cytosol | 2.7.4.14 | CMPK1 | -
MAR08471 | CDP + dCDP <=> CMP + dCTP | cytosol | 2.7.4.14 | CMPK1 | -
MAR07873 | dGDP + UDP <=> dGTP + UMP | cytosol | 2.7.4.14 | CMPK1 | -
MAR08448 | CDP + dGDP <=> CMP + dGTP | cytosol | 2.7.4.14 | CMPK1 | -
MAR08467 | CDP + UDP <=> CMP + UTP | cytosol | 2.7.4.14 | CMPK1 | -
ATP:deoxyguanosine 5'-phosphotransferase | ATP + deoxyguanosine => ADP + dGMP + H+ | mitochondria | 2.7.1.113 | DGUOK | 15748706
MAR08481 | dADP + dGDP <=> dATP + dGMP | mitochondria | - | - | -
ATP:deoxyadenosine 5'-phosphotransferase | ATP + deoxyadenosine => ADP + dAMP + H+ | cytosol | 2.7.1.76 | ADA | 11812127, 202960
10-formyltetrahydrofolate:5'-phosphoribosylglycinamide formyltransferase | 10-formyl-THF + GAR => H+ + N-formyl-GAR + THF | cytosol | 2.1.2.2 | GART | 11381136, 4084560, 9265631
Guanosine aminohydrolase | guanosine + H2O => NH3 + xanthosine | cytosol | 3.5.4.15 | - | 10348987, 14725335
MAR07162 | Pi + RNA => 0.18 ADP + 0.3 CDP + 0.34 GDP + 0.18 UDP | cytosol | 2.7.7.8 | (POLR3G or POLR3GL) and (PAPOLA or PAPOLG or TENT2 or PAPOLB) and (TUT7 or TUT4 or TUT1) and POLR2J and POLR3B and POLR2B and POLR3E and POLR1H and POLR1A and POLR2E and POLRMT and POLR2F and POLR3H and POLR2C and POLR2I and MTPAP and POLR1B and POLR3F and POLR1E and POLR2D and POLR2K and POLR3A and POLR3K and POLR2H and POLR2G and POLR3D and POLR1C and POLR2L and POLR2A and POLR3C and POLR1D | -
MAR03967 | CDP + GDP <=> CMP + GTP | cytosol | 2.7.4.14 | CMPK1 | -
ATP:CMP phosphotransferase | ADP + CDP <=> ATP + CMP | cytosol | 2.7.4.14, 2.7.4.25 | CMPK1 | 10462544, 11912132, 132087, 7581800, 8867780
MAR07164 | H2O + RNA => 0.18 AMP + 0.3 CMP + 0.34 GMP + H+ + 0.18 UMP | cytosol | 3.1.11.2 | (RAD1 and RAD9A) or TREX2 or TREX1 | -
adenosine 5'-monophosphate phosphohydrolase | AMP + H2O => adenosine + Pi | lysosome | 3.1.3.5 | NT5C2 or NT5C1A or NT5C3A or NT5C or NT5E or NT5C3B or NT5C1B or NT5M | -
uridine 5'-monophosphate phosphohydrolase | H2O + UMP => Pi + uridine | lysosome | 3.1.3.5 | NT5C2 or NT5C1A or NT5C3A or NT5C or NT5E or NT5C3B or NT5C1B or NT5M | -
cytidine-5'-monophosphate phosphohydrolase | CMP + H2O => cytidine + Pi | lysosome | 3.1.3.5 | NT5C2 or NT5C1A or NT5C3A or NT5C or NT5E or NT5C3B or NT5C1B or NT5M | -
thymidylate 5'-phosphohydrolase | dTMP + H2O => Pi + thymidine | lysosome | 3.1.3.- | NT5C2 or NT5C1A or NT5C3A or NT5C or NT5E or NT5C3B or NT5C1B or NT5M | -
guanosine 5'-monophosphate phosphohydrolase | GMP + H2O => guanosine + Pi | lysosome | 3.1.3.5 | NT5C2 or NT5C1A or NT5C3A or NT5C or NT5E or NT5C3B or NT5C1B or NT5M | -
MAR07800 | ADP + GDP <=> AMP + GTP | cytosol | 2.7.4.3 | AK5 | -
MAR07801 | ADP + GDP <=> AMP + GTP | mitochondria | 2.7.4.10 | AK3 | -
MAR07866 | 2 UDP <=> UMP + UTP | nucleus | 2.7.4.14 | CMPK1 | -
MAR07864 | CDP + UDP <=> CTP + UMP | nucleus | 2.7.4.14 | CMPK1 | -
nucleoside-triphosphate:RNA nucleotidyltransferase (DNA-directed) | 0.18 ATP + 0.3 CTP + 0.34 GTP + 0.18 UTP => PPi + RNA | nucleus | 2.7.7.6, 2.7.7.19, 2.7.7.52 | (POLR3G or POLR3GL) and (PAPOLA or PAPOLG or TENT2 or PAPOLB) and (TUT7 or TUT4 or TUT1) and POLR2J and POLR3B and POLR2B and POLR3E and POLR1H and POLR1A and POLR2E and POLRMT and POLR2F and POLR3H and POLR2C and POLR2I and MTPAP and POLR1B and POLR3F and POLR1E and POLR2D and POLR2K and POLR3A and POLR3K and POLR2H and POLR2G and POLR3D and POLR1C and POLR2L and POLR2A and POLR3C and POLR1D | -
ATP:CDP phosphotransferase | ADP + CTP <=> ATP + CDP | nucleus | 2.7.4.6 | NME1 or NME2 | -
MAR08449 | CDP + dGDP <=> CMP + dGTP | nucleus | 2.7.4.14 | CMPK1 | -
Deoxynucleoside triphosphate:DNA deoxynucleotidyltransferase | 0.3 dATP + 0.2 dCTP + 0.2 dGTP + 0.3 dTTP => DNA + PPi | nucleus | 2.7.7.7 | (POLE4 and POLE3) or (POLD1 and POLD3 and POLD2 and POLD4) or (POLA2 and POLA1) or (POLA2 and POLD1 and POLD3 and POLE2 and POLA1 and POLD2 and POLE4 and POLE3 and POLD4 and POLE) or REV3L or POLQ or POLB or POLI or RFC5 or TENT4A or POLK or POLM or POLN or POLG or POLL or POLH or POLG2 | -
MAR07163 | DNA + H2O => 0.3 dAMP + 0.2 dCMP + 0.2 dGMP + 0.3 dTMP + H+ | nucleus | 3.1.11.2 | (RAD1 and RAD9A) or TREX2 or TREX1 | -
MAR08451 | dCDP + dGDP <=> dCMP + dGTP | nucleus | 2.7.4.14 | CMPK1 | -
MAR08453 | 2 dCDP <=> dCMP + dCTP | nucleus | 2.7.4.14 | CMPK1 | -
MAR08455 | dADP + dCDP <=> dATP + dCMP | nucleus | 2.7.4.14 | CMPK1 | -
MAR07870 | dADP + UDP <=> dATP + UMP | nucleus | 2.7.4.14 | CMPK1 | -
ATP:dADP phosphotransferase | ADP + dATP <=> ATP + dADP | nucleus | 2.7.4.6 | NME1 or NME2 | -
MAR08470 | CDP + dADP <=> CMP + dATP | nucleus | 2.7.4.14 | CMPK1 | -
MAR07868 | GDP + UDP <=> GTP + UMP | nucleus | 2.7.4.14 | CMPK1 | -
MAR07872 | dCDP + UDP <=> dCTP + UMP | nucleus | 2.7.4.14 | CMPK1 | -
ATP:dCDP phosphotransferase | ADP + dCTP <=> ATP + dCDP | nucleus | 2.7.4.6 | NME1 or NME2 | -
MAR08457 | dCDP + UDP <=> dCMP + UTP | nucleus | 2.7.4.14 | CMPK1 | -
ATP:dCMP phosphotransferase | ADP + dCDP <=> ATP + dCMP | nucleus | 2.7.4.14 | CMPK1 | -
MAR08460 | CDP + dCDP <=> CTP + dCMP | nucleus | 2.7.4.14 | CMPK1 | -
MAR08466 | 2 CDP <=> CMP + CTP | nucleus | 2.7.4.14 | CMPK1 | -
MAR08462 | dCDP + GDP <=> dCMP + GTP | nucleus | 2.7.4.14 | CMPK1 | -
ATP:deoxycitidine 5'-phosphotransferase | ADP + dCMP + H+ <=> ATP + deoxycytidine | nucleus | 2.7.1.74 | DCK | -
MAR08479 | dCMP + H+ + UDP <=> deoxycytidine + UTP | nucleus | 2.7.1.74 | DCK | -
deoxycytidine aminohydrolase | deoxycytidine + H2O => deoxyuridine + NH3 | nucleus | 3.5.4.5 | AICDA | -
ATP:UDP phosphotransferase | ADP + UTP <=> ATP + UDP | nucleus | 2.7.4.6 | NME1 or NME2 | -
MAR08468 | CDP + UDP <=> CMP + UTP | nucleus | 2.7.4.14 | CMPK1 | -
MAR08472 | CDP + dCDP <=> CMP + dCTP | nucleus | 2.7.4.14 | CMPK1 | -
MAR07874 | dGDP + UDP <=> dGTP + UMP | nucleus | 2.7.4.14 | CMPK1 | -
ATP:dGDP phosphotransferase | ADP + dGTP <=> ATP + dGDP | nucleus | 2.7.4.6 | NME1 or NME2 | -
ATP:UMP phosphotransferase | ADP + UDP <=> ATP + UMP | nucleus | 2.7.4.14 | CMPK1 | -
ATP:CMP phosphotransferase | ADP + CDP <=> ATP + CMP | nucleus | 2.7.4.14 | CMPK1 | -
MAR08464 | CDP + GDP <=> CMP + GTP | nucleus | 2.7.4.14 | CMPK1 | -
ATP:UMP phosphotransferase | ADP + UDP <=> ATP + UMP | mitochondria | 2.7.4.14 | CMPK2 | -
uridine 5'-monophosphate phosphohydrolase | H2O + UMP => Pi + uridine | mitochondria | - | NT5C2 or NT5C1A or NT5C3A or NT5C or NT5E or NT5C3B or NT5C1B or NT5M | -
ATP:dIDP phosphotransferase | ADP + dITP <=> ATP + dIDP | cytosol | 2.7.4.6 | NME3 or NME4 or NME7 or NME6 or NME1 or NME2 | -
MAR07879 | dITP + H2O => dIMP + H+ + PPi | cytosol | 3.6.1.19 | ITPA | -
MAR07880 | dIMP + H2O => deoxyinosine + Pi | cytosol | 3.1.3.- | NT5C | -
ATP:dIDP phosphotransferase | ADP + dITP <=> ATP + dIDP | nucleus | 2.7.4.6 | NME1 or NME2 | -
ATP:GDP phosphotransferase | ADP + GTP <=> ATP + GDP | nucleus | 2.7.4.6 | NME1 or NME2 | -
ATP:UDP phosphotransferase | ADP + UTP <=> ATP + UDP | mitochondria | 2.7.4.6 | NME3 or NME4 or NME7 or AK9 or NME6 or NME1 or NME2 | -
ATP:dTDP phosphotransferase | ADP + dTTP <=> ATP + dTDP | mitochondria | 2.7.4.6 | NME3 or NME4 or NME7 or AK9 or NME6 or NME1 or NME2 | -
ATP:dTDP phosphotransferase | ADP + dTTP <=> ATP + dTDP | nucleus | 2.7.4.6 | NME1 or NME2 | -
ATP:dUDP phosphotransferase | ADP + dUTP <=> ATP + dUDP | nucleus | 2.7.4.6 | NME1 or NME2 | -
ATP:dCDP phosphotransferase | ADP + dCTP <=> ATP + dCDP | mitochondria | 2.7.4.6 | NME3 or NME4 or NME7 or AK9 or NME6 or NME1 or NME2 | -
ATP:IDP phosphotransferase | ADP + ITP <=> ATP + IDP | nucleus | 2.7.4.6 | NME1 or NME2 | -
ATP:dIDP phosphotransferase | ADP + dITP <=> ATP + dIDP | mitochondria | 2.7.4.6 | NME3 or NME4 or NME7 or AK9 or NME6 or NME1 or NME2 | -
ATP:IDP phosphotransferase | ADP + ITP <=> ATP + IDP | mitochondria | 2.7.4.6 | NME3 or NME4 or NME7 or AK9 or NME6 or NME1 or NME2 | -
Guanosine 3',5'-cyclic phosphate 5'-nucleotidohydrolase | cGMP + H2O => GMP + H+ | nucleus | 3.1.4.35 | PDE4A or PDE8A or PDE6C or PDE4C or PDE10A or PDE8B or PDE4D or PDE1A or PDE1B or PDE11A or PDE6A or PDE6B or PDE5A or PDE6H or PDE3B or PDE1C or PDE9A or PDE7B or PDE3A or PDE4B or PDE6G or PDE2A or PDE7A | -
Guanosine 3',5'-cyclic phosphate 5'-nucleotidohydrolase | cGMP + H2O => GMP + H+ | Golgi apparatus | 3.1.4.17 | PDE4A or PDE8A or PDE6C or PDE4C or PDE10A or PDE8B or PDE4D or PDE1A or PDE1B or PDE11A or PDE6A or PDE6B or PDE5A or PDE6H or PDE3B or PDE1C or PDE9A or PDE7B or PDE3A or PDE4B or PDE6G or PDE2A or PDE7A | -
adenosine 3',5'-phosphate 5'-nucleotidohydrolase | cAMP + H2O => AMP + H+ | Golgi apparatus | 3.1.4.17 | PDE4A or PDE8A or PDE6C or PDE4C or PDE10A or PDE8B or PDE4D or PDE1A or PDE1B or PDE11A or PDE6A or PDE6B or PDE5A or PDE6H or PDE3B or PDE1C or PDE9A or PDE7B or PDE3A or PDE4B or PDE6G or PDE2A or PDE7A | -
ADP-glucose glucose-1-phosphohydrolase | ADP-glucose + H2O => AMP + glucose-1-phosphate + 2 H+ | cytosol | 3.6.1.13 | NUDT5 or ADPRM or NUDT9 | -
ADPmannose sugarphosphohydrolase | ADP-mannose + H2O => AMP + 2 H+ + mannose-1-phosphate | cytosol | 3.6.1.13 | NUDT5 or ADPRM or NUDT9 | -
ATP:cytidine 5'-phosphotransferase | ATP + cytidine => ADP + CMP + H+ | mitochondria | - | UCK1 or UCK2 or UCKL1 | -
Cytidine aminohydrolase | cytidine + H2O => NH3 + uridine | nucleus | 3.5.4.5 | AICDA | -
deoxyadenosine aminohydrolase | deoxyadenosine + H2O => deoxyinosine + NH3 | extracellular | 3.5.4.4 | ADA | -
ATP diphosphohydrolase (phosphate-forming) | ATP + 2 H2O => AMP + 2 H+ + 2 Pi | extracellular | 3.6.1.5, 3.6.1.6, 3.6.1.42 | ENTPD2 or ENTPD1 or ENTPD3 or CANT1 or ENTPD5 or ENTPD8 or ENTPD4 or ENTPD6 | -
ATP:deoxycitidine 5'-phosphotransferase | ADP + dCMP + H+ <=> ATP + deoxycytidine | mitochondria | - | DCK | -
NADPH:oxidized-thioredoxin oxidoreductase | H+ + NADPH + oxidized thioredoxin => NADP+ + thioredoxin | mitochondria | 1.8.1.9 | TXNRD2 | 5553404, 5671058
dUTP nucleotidohydrolase | dUTP + H2O => dUMP + H+ + PPi | nucleus | 3.6.1.23 | DUT | -
ATP:inosine 5'-phosphotransferase | ATP + inosine => ADP + H+ + IMP | mitochondria | - | - | -
UDP phosphohydrolase | H2O + UDP => H+ + Pi + UMP | Golgi apparatus | 3.6.1.6 | CANT1 or ENTPD4 or ENTPD6 | -
adenosine:phosphate alpha-D-ribosyltransferase | adenosine + Pi <=> adenine + ribose-1-phosphate | cytosol | 2.4.2.1 | PNP | -
uridine 5'-monophosphate phosphohydrolase | H2O + UMP => Pi + uridine | extracellular | 3.1.3.5 | NT5C3A or NT5E | -
XTP pyrophosphohydrolase | H2O + XTP => H+ + PPi + xanthosine-5-phosphate | cytosol | 3.6.1.19 | ITPA | -
Inosine 5'-triphosphate pyrophosphohydrolase | H2O + ITP => H+ + IMP + PPi | cytosol | 3.6.1.19 | ITPA | -
2'-deoxycytidine 5'-monophosphate phosphohydrolase | dCMP + H2O => deoxycytidine + Pi | lysosome | 3.1.3.2 | ACP2 | -
2'-deoxyadenosine 5'-monophosphate phosphohydrolase | dAMP + H2O => deoxyadenosine + Pi | lysosome | 3.1.3.2 | ACP2 | -
2'-deoxyguanosine 5'-monophosphate phosphohydrolase | dGMP + H2O => deoxyguanosine + Pi | lysosome | 3.1.3.2 | ACP2 | -
ADPribose Diphosphatase, Mitochondrial | H2O + ADP-ribose => AMP + 2 H+ + ribose-5-phosphate | mitochondria | 3.6.1.13 | NUDT9 | 12427752, 12948489, 15347676
ATP:dUMP phosphotransferase | ATP + dUMP => ADP + dUDP | mitochondria | 2.7.4.4, 2.7.4.9 | DTYMK | 13363863
ATP:deoxyuridine 5'-phosphotransferase | ATP + deoxyuridine => ADP + dUMP + H+ | mitochondria | 2.7.1.21 | TK2 | -
2'-deoxyuridine 5'-monophosphate phosphohydrolase | dUMP + H2O => deoxyuridine + Pi | mitochondria | 3.1.3.- | NT5C or NT5M | -